Peptidoglycan biosynthesis in Lactobacillus acidophilus
Subsystem of Lactobacillus acidophilus strain FSI4 (Tjmoutinho/Lactobacillus), a genome-scale metabolic model of Lactobacillus acidophilus. It holds 7 reactions and 4 genes.
The model file names no subsystems; reactions are grouped by the subsystem or pathway that their identifiers have in BiGG, VMH, KEGG or MetaCyc, so a group may be only a fragment of its pathway.

1. UDP-N-acetylmuramoyl-L-alanyl-D-glutamate:L-lysine gamma-ligase (ADP-forming) (rxn02009_c), EC 6.3.2.7
   ATP + L-Lysine + UDP-N-acetylmuramoyl-L-alanyl-D-glutamate <=> ADP + Phosphate + H+ + UDP-N-acetylmuramoyl-L-alanyl-D-glutamyl-L-lysine  (cytosol)
   Genes: 1579_._28_._peg_._1465

2. Undecaprenyl-diphosphate phosphohydrolase (rxn03901_c), EC 3.6.1.27
   H2O + Bactoprenyl diphosphate => Phosphate + 2 H+ + Undecaprenylphosphate  (cytosol)

3. UDPMurAc(oyl-L-Ala-D-gamma-Glu-L-Lys-D-Ala-D-Ala):undecaprenyl-phosphate phospho-N-acetylmuramoyl-pentapeptide-transferase (rxn03903_c), EC 2.7.8.13
   Undecaprenylphosphate + UDPMurAc(oyl-L-Ala-D-gamma-Glu-L-Lys-D-Ala-D-Ala) <=> UMP + MurAc(oyl-L-Ala-D-gamma-Glu-L-Lys-D-Ala-D-Ala)-diphospho- undecaprenol  (cytosol)
   Genes: 1579_._28_._peg_._788

4. UDP-N-acetylmuramoyl-L-alanyl-gamma-D-glutamyl-meso-2,6-diaminopimeloyl-D-alanyl-D-alanine:undecaprenyl-phosphate phospho-N-acetylmuramoyl-pentapeptide-transferase (rxn03904_c), EC 2.7.8.13
   Undecaprenylphosphate + UDP-N-acetylmuramoyl-L-alanyl-D-glutamyl-6-carboxy-L-lysyl-D-alanyl- D-alanine <=> UMP + Undecaprenyl-diphospho-N-acetylmuramoyl-L-alanyl-D-glutamyl-meso-2-6-diaminopimeloyl-D-alanyl-D-alanine  (cytosol)
   Genes: 1579_._28_._peg_._788

5. UDP-N-acetyl-D-glucosamine:undecaprenyl-diphospho-N-acetylmuramoyl-L-alanyl-gamma-D-glutamyl-meso-2,6-diaminopimeloyl-D-alanyl-D-alanine 4-beta-N-acetylglucosaminlytransferase (rxn03408_c), EC 2.4.1.227
   UDP-N-acetylglucosamine + Undecaprenyl-diphospho-N-acetylmuramoyl-L-alanyl-D-glutamyl-meso-2-6-diaminopimeloyl-D-alanyl-D-alanine <=> UDP + Undecaprenyl-diphospho-N-acetylmuramoyl--N-acetylglucosamine-L-ala-D-glu-meso-2-6-diaminopimeloyl-D-ala-D-ala  (cytosol)
   Genes: 1579_._28_._peg_._790

6. UDP-N-acetyl-D-glucosamine:N-acetyl-alpha-D-muramyl(oyl-L-Ala-gamma-D-Glu-L-Lys-D-Ala-D-Ala)-diphosphoundecaprenol 4-beta-N-acetylglucosaminlytransferase (rxn03933_c), EC 2.4.1.227
   UDP-N-acetylglucosamine + MurAc(oyl-L-Ala-D-gamma-Glu-L-Lys-D-Ala-D-Ala)-diphospho- undecaprenol <=> UDP + Undecaprenyl-diphospho-N-acetylmuramoyl-(N-acetylglucosamine)-L-alanyl-gamma-D-glutamyl-L-lysyl-D-alanyl-D-alanine  (cytosol)
   Genes: 1579_._28_._peg_._790

7. Undecaprenyl-diphospho-N-acetylmuramoyl-(N-acetylglucosamine)-L-alanyl-gamma-D-glutamyl-L-lysyl-D-alanyl-D-alanine:ammonia ligase (ADP-forming) (rxn03407_c), EC 6.3.5.-
   ATP + NH3 + Undecaprenyl-diphospho-N-acetylmuramoyl-(N-acetylglucosamine)-L-alanyl-gamma-D-glutamyl-L-lysyl-D-alanyl-D-alanine => ADP + Phosphate + H+ + Undecaprenyl-diphospho-N-acetylmuramoyl-(N-acetylglucosamine)-L-alanyl-D-isoglutaminyl-L-lysyl-D-alanyl-D-alanine  (cytosol)
   Genes: 1579_._28_._peg_._1459